Pathway: Pantothenate and CoA biosynthesis - Acetobacter pasteurianus IFO 3283-22
KEGG pathway apq00770
Organism: Acetobacter pasteurianus IFO 3283-22 (Prokaryotes > Bacteria > Alphaproteobacteria > Acetobacter)
Derived from the reference map by orthology, which does not show that the pathway is active here.
Class: Metabolism > Metabolism of cofactors and vitamins

## Coenzyme A biosynthesis, pantothenate => CoA (module M00120, complete in this genome)
1. Pantothenate => D-4'-Phosphopantothenate. ATP + Pantothenate <=> ADP + D-4'-Phosphopantothenate (R03018, EC 2.7.1.33). Catalysed by type III pantothenate kinase: baf (APA22_16290).
2. D-4'-Phosphopantothenate => (R)-4'-Phosphopantothenoyl-L-cysteine. CTP + D-4'-Phosphopantothenate + L-Cysteine <=> CMP + Diphosphate + (R)-4'-Phosphopantothenoyl-L-cysteine (R04231, EC 6.3.2.5). Catalysed by phosphopantothenoylcysteine decarboxylase / phosphopantothenate---cysteine ligase: APA22_12360.
3. (R)-4'-Phosphopantothenoyl-L-cysteine => Pantetheine 4'-phosphate. (R)-4'-Phosphopantothenoyl-L-cysteine <=> Pantetheine 4'-phosphate + CO2 (R03269, EC 4.1.1.36). Catalysed by phosphopantothenoylcysteine decarboxylase / phosphopantothenate---cysteine ligase: APA22_12360.
4. Pantetheine 4'-phosphate <=> Dephospho-CoA. ATP + Pantetheine 4'-phosphate <=> Diphosphate + Dephospho-CoA (R03035, EC 2.7.7.3). Catalysed by pantetheine-phosphate adenylyltransferase: APA22_24310.
5. Dephospho-CoA => CoA. ATP + Dephospho-CoA <=> ADP + CoA (R00130, EC 2.7.1.24). Catalysed by dephospho-CoA kinase: APA22_08700.

## Pyrimidine degradation, uracil => beta-alanine, thymine => 3-aminoisobutanoate (module M00046, complete in this genome)
1. Uracil <=> 5,6-Dihydrouracil. 5,6-Dihydrouracil + NAD+ <=> Uracil + NADH + H+ (R00977, EC 1.3.1.1). Catalysed by dihydropyrimidine dehydrogenase (NAD+) subunit PreT: APA22_21620; dihydropyrimidine dehydrogenase (NAD+) subunit PreA: APA22_21610.
2. 5,6-Dihydrouracil => 3-Ureidopropionate. 5,6-Dihydrouracil + H2O <=> 3-Ureidopropionate (R02269, EC 3.5.2.2). Catalysed by dihydropyrimidinase: APA22_21680.
3. 3-Ureidopropionate => beta-Alanine. 3-Ureidopropionate + H2O <=> beta-Alanine + CO2 + Ammonia (R00905, EC 3.5.1.6). Catalysed by beta-ureidopropionase / N-carbamoyl-L-amino-acid hydrolase: APA22_21600.
4. New starting compound: Thymine => (R)-5,6-Dihydrothymine. (R)-5,6-Dihydrothymine + NAD+ <=> Thymine + NADH + H+ (R11026, EC 1.3.1.1). Catalysed by dihydropyrimidine dehydrogenase (NAD+) subunit PreT: APA22_21620; dihydropyrimidine dehydrogenase (NAD+) subunit PreA: APA22_21610.
5. (R)-5,6-Dihydrothymine => (R)-3-Ureidoisobutyrate. (R)-5,6-Dihydrothymine + H2O <=> (R)-3-Ureidoisobutyrate (R03055, EC 3.5.2.2). Catalysed by dihydropyrimidinase: APA22_21680.
6. (R)-3-Ureidoisobutyrate => (R)-3-Amino-2-methylpropanoate. (R)-3-Ureidoisobutyrate + H2O <=> (R)-3-Amino-2-methylpropanoate + CO2 + Ammonia (R04666, EC 3.5.1.6). Catalysed by beta-ureidopropionase / N-carbamoyl-L-amino-acid hydrolase: APA22_21600.

## Pantothenate biosynthesis, valine/L-aspartate => pantothenate (module M00119, partly present)
1. L-Valine <=> 3-Methyl-2-oxobutanoic acid. L-Valine + 2-Oxoglutarate <=> 3-Methyl-2-oxobutanoic acid + L-Glutamate (R01214, EC 2.6.1.42). Catalysed by branched-chain amino acid aminotransferase: APA22_19460, APA22_21420.
2. 3-Methyl-2-oxobutanoic acid => 2-Dehydropantoate. 5,10-Methylenetetrahydrofolate + 3-Methyl-2-oxobutanoic acid + H2O <=> Tetrahydrofolate + 2-Dehydropantoate (R01226, EC 2.1.2.11). Catalysed by 3-methyl-2-oxobutanoate hydroxymethyltransferase: APA22_08560.
3. 2-Dehydropantoate <=> (R)-Pantoate. (R)-Pantoate + NADP+ <=> 2-Dehydropantoate + NADPH + H+ (R02472, EC 1.1.1.169). Catalysed by 2-dehydropantoate 2-reductase: apbA (APA22_12730), apbA (APA22_22010).
4. New starting compound: L-Aspartate => beta-Alanine. Reaction R00489. No gene is listed for this step.
5. (R)-Pantoate + beta-Alanine => Pantothenate. ATP + (R)-Pantoate + beta-Alanine <=> AMP + Diphosphate + Pantothenate (R02473, EC 6.3.2.1). Catalysed by pantoate--beta-alanine ligase: APA22_19480.

## Further reactions
3-Aminopropanal => beta-Alanine. 3-Aminopropanal + NAD+ + H2O <=> beta-Alanine + NADH + H+ (R00904, EC 1.2.1.3). Catalysed by aldehyde dehydrogenase (NAD+): APA22_20430.
Pantetheine 4'-phosphate <=> Dephospho-CoA. Dephospho-CoA + H2O <=> Pantetheine 4'-phosphate + AMP (R03036, EC 3.6.1.9). Catalysed by nucleoside triphosphate diphosphatase: mazG (APA22_03320).
CoA + Apo-[acyl-carrier protein] => Acyl-carrier protein + Adenosine 3',5'-bisphosphate. CoA + Apo-[acyl-carrier protein] <=> Adenosine 3',5'-bisphosphate + Acyl-carrier protein (R01625, EC 2.7.8.7). Catalysed by holo-[acyl-carrier protein] synthase: APA22_06460.
Pyruvate => (S)-2-Acetolactate. (S)-2-Acetolactate + CO2 <=> 2 Pyruvate (R00226, EC 2.2.1.6). Catalysed by acetolactate synthase I/II/III large subunit: APA22_03810, APA22_19270; acetolactate synthase I/III small subunit: APA22_19260.
(S)-2-Acetolactate => (R)-2,3-Dihydroxy-3-methylbutanoate. (R)-2,3-Dihydroxy-3-methylbutanoate + NADP+ <=> (S)-2-Acetolactate + NADPH + H+ (R04439, EC 1.1.1.86). Catalysed by ketol-acid reductoisomerase: APA22_19250.
(R)-2,3-Dihydroxy-3-methylbutanoate => 3-Methyl-2-oxobutanoic acid. (R)-2,3-Dihydroxy-3-methylbutanoate <=> 3-Methyl-2-oxobutanoic acid + H2O (R04441, EC 4.2.1.9). Catalysed by dihydroxy-acid dehydratase: APA22_24800.
Pantetheine => Pantetheine 4'-phosphate. ATP + Pantetheine <=> ADP + Pantetheine 4'-phosphate (R02971, EC 2.7.1.33). Catalysed by type III pantothenate kinase: baf.
N-((R)-Pantothenoyl)-L-cysteine => (R)-4'-Phosphopantothenoyl-L-cysteine. ATP + N-((R)-Pantothenoyl)-L-cysteine <=> ADP + (R)-4'-Phosphopantothenoyl-L-cysteine (R04391, EC 2.7.1.33). Catalysed by type III pantothenate kinase: baf.

## Modules complete in this genome
Valine/isoleucine biosynthesis, pyruvate => valine / 2-oxobutanoate => isoleucine (M00019)
Pyrimidine degradation, uracil => beta-alanine, thymine => 3-aminoisobutanoate (M00046)
Coenzyme A biosynthesis, pantothenate => CoA (M00120)
